One subsystem of 2702.493 (emmamglass/bacterialvaginosis_interactions), a genome-scale metabolic model of Gardnerella vaginalis: 28 reactions and 32 genes.
The model file names no subsystems; reactions are grouped by the subsystem or pathway that their identifiers have in BiGG, VMH, KEGG or MetaCyc, so a group may be only a fragment of its pathway.
Gene identifiers with a prefix, such as gva:HMPREF0424_0921, appear to be sequence matches in KEGG and can belong to other species.

1. OPRT, EC 2.4.2.10
   Orotidylic acid + PPi + H+ <-> PRPP + Orotate  (cytosol)
   Genes: gva:HMPREF0424_0921

2. UMP diphosphorylase, EC 2.4.2.9
   Uracil + PRPP -> PPi + H+ + UMP  (cytosol)
   Genes: gvg:HMPREF0421_20089

3. Ump Kinase, EC 2.7.4.14, 2.7.4.22, 2.7.4.4
   ATP + H+ + UMP <-> ADP + UDP  (cytosol)
   Genes: ske:Sked_19860 or gvg:HMPREF0421_20809

4. (S)-dihydroorotate:quinone oxidoreductase, EC 1.3.5.2
   S-Dihydroorotate + Chinone <-> Quinol + Orotate  (cytosol)
   Genes: gvh:HMPREF9231_1161

5. (S)-Dihydroorotate:Nad+ Oxidoreductase, EC 1.3.1.14, 1.3.3.2
   NAD + S-Dihydroorotate <-> NADH + H+ + Orotate  (cytosol)
   Genes: gvg:HMPREF0421_20752

6. CARBPSYN-RXN, EC 6.3.5.5
   L-Glutamine + H2CO3 + H2O + 2 ATP -> Carbamoylphosphate + 2 ADP + Phosphate + L-Glutamate + 2 H+  (cytosol)
   Genes: haxi:HAALTHF_04080n or gvh:HMPREF9231_0807 or gvg:HMPREF0421_20758

7. ASPCARBTRANS-RXN, EC 2.1.3.2
   L-Aspartate + Carbamoylphosphate -> N-Carbamoyl-L-aspartate + Phosphate + H+  (cytosol)
   Genes: gvg:HMPREF0421_20748

8. Dihydroorotase, EC 3.5.2.3
   H+ + N-Carbamoyl-L-aspartate <-> H2O + S-Dihydroorotate  (cytosol)
   Genes: gvg:HMPREF0421_20749

9. ODCase, EC 4.1.1.23
   H+ + Orotidylic acid -> UMP + CO2  (cytosol)
   Genes: gvg:HMPREF0421_20750 or gvg:HMPREF0421_20759

10. P1,P4-Bis(5'-Uridyl)-Tetraphosphate Uridylohydrolase, EC 3.6.1.17
   UppppU + H2O -> UTP + H+ + UMP  (cytosol)
   Genes: pas:Pars_2202

11. CTP aminohydrolase, EC 3.5.4.13
   H2O + CTP + H+ <-> NH3 + UTP  (cytosol)
   Genes: gvg:HMPREF0421_20194

12. CTP synthase, EC 6.3.4.2
   H2O + ATP + L-Glutamine + UTP -> ADP + Phosphate + L-Glutamate + CTP + 2 H+  (cytosol)
   Genes: gvg:HMPREF0421_21084

13. Utp:Ammonia Ligase (Adp-Forming), EC 6.3.4.2
   ATP + NH3 + UTP -> ADP + Phosphate + CTP + 2 H+  (cytosol)
   Genes: gvg:HMPREF0421_21084

14. Cytidylate Kinase, EC 2.7.4.14, 2.7.4.25
   ATP + CMP + H+ <-> CDP + ADP  (cytosol)
   Genes: ske:Sked_19860

15. 2'-Deoxycytidine diphosphate:oxidized-thioredoxin 2'-oxidoreductase, EC 1.17.4.1
   CDP + trdrd <-> H2O + dCDP + trdox  (cytosol)
   Genes: jpo:G7058_09485 or gvh:HMPREF9231_0189 or gva:HMPREF0424_0176 or naa:Nps_03390

16. Cytidylate Kinase, EC 2.7.4.14, 2.7.4.25
   dCMP + ATP + H+ <-> dCDP + ADP  (cytosol)
   Genes: ske:Sked_19860

17. Thioredoxin Reductase (Nadph), EC 1.6.4.5, 1.8.1.9
   trdox + NADPH + H+ <-> trdrd + NADP  (cytosol)
   Genes: tsm:ASU32_13775 or gvg:HMPREF0421_20118 or cmr:Cycma_1744 or tvo:TVG1183005

18. 2'-Deoxyuridine 5'-diphosphate:oxidized-thioredoxin, EC 1.17.4.1
   UDP + trdrd <-> dUDP + H2O + trdox  (cytosol)
   Genes: jpo:G7058_09485 or gvh:HMPREF9231_0189 or gva:HMPREF0424_0176 or naa:Nps_03390

19. ATP:dUMP phosphotransferase, EC 2.7.4.4, 2.7.4.9
   ATP + H+ + dUMP <-> ADP + dUDP  (cytosol)
   Genes: gvh:HMPREF9231_1283

20. ATP:dUDP phosphotransferase, EC 2.7.4.6
   ATP + dUDP <-> ADP + dUTP  (cytosol)

21. Dctp Deaminase, EC 3.5.4.13
   dCTP + H2O + H+ <-> dUTP + NH3  (cytosol)
   Genes: gvg:HMPREF0421_20194

22. Dutp Pyrophosphatase, EC 3.6.1.19, 3.6.1.23
   H2O + dUTP -> PPi + 2 H+ + dUMP  (cytosol)
   Genes: cst:CLOST_0588 or gvg:HMPREF0421_20624 or gvh:HMPREF9231_1158

23. 5,10-Methylenetetrahydrofolate:dUMP C-methyltransferase, EC 2.1.1.45
   dUMP + 5-10-Methylenetetrahydrofolate -> dTMP + Dihydrofolate  (cytosol)
   Genes: gvg:HMPREF0421_20547

24. Thymidylate Kinase, EC 2.7.4.12, 2.7.4.13, 2.7.4.9
   ATP + H+ + dTMP <-> dTDP + ADP  (cytosol)
   Genes: gvh:HMPREF9231_1283

25. ATP:pseudouridine 5'-phosphotransferase, EC 2.7.1.83
   Pseudouridine + ATP <-> Pseudouridine 5'-phosphate + ADP + H+  (cytosol)
   Genes: gvg:HMPREF0421_21148

26. Cytidine-5'-Monophosphate Phosphoribohydrolase, EC 3.2.2.10
   H2O + CMP <-> Cytosine + alpha-D-Ribose 5-phosphate  (cytosol)
   Genes: fes:HER31_09175

27. deoxyuridine:orthophosphate 2-deoxy-D-ribosyltransferase, EC 2.4.2.1, 2.4.2.23, 2.4.2.3
   Deoxyuridine + Phosphate <-> deoxyribose-1-phosphate + Uracil  (cytosol)
   Genes: psyt:DSAG12_03462

28. Uridine:Phosphate Alpha-D-Ribosyltransferase, EC 2.4.2.2, 2.4.2.3
   Uridine + Phosphate <-> Uracil + Ribose 1-phosphate  (cytosol)
   Genes: psyt:DSAG12_03462

Genes: tsm:ASU32_13775, gvg:HMPREF0421_20118, cmr:Cycma_1744, tvo:TVG1183005, gva:HMPREF0424_0921, haxi:HAALTHF_04080n, gvh:HMPREF9231_0807, gvg:HMPREF0421_20758, gvg:HMPREF0421_20750, gvg:HMPREF0421_20759, pas:Pars_2202, ske:Sked_19860, gvg:HMPREF0421_20809, gvg:HMPREF0421_20547, gvg:HMPREF0421_20089, gvh:HMPREF9231_1161, gvg:HMPREF0421_20194, jpo:G7058_09485, gvh:HMPREF9231_0189, gva:HMPREF0424_0176, naa:Nps_03390, cst:CLOST_0588, gvg:HMPREF0421_20624, gvh:HMPREF9231_1158, gvg:HMPREF0421_20748, gvg:HMPREF0421_20749, gvg:HMPREF0421_20752, gvg:HMPREF0421_21148, gvg:HMPREF0421_21084, fes:HER31_09175, psyt:DSAG12_03462, gvh:HMPREF9231_1283

Subsystem: Pyrimidine metabolism